Fructose and mannose metabolism in Acinetobacter baumannii strain 470.1375
Subsystem of iCN718 strain model 470.1375, a genome-scale metabolic model of Acinetobacter baumannii strain 470.1375. It holds 6 reactions and 15 genes.

reaction | equation | compartment | EC | gene rule | PMID
Fructose-1-phosphate kinase | ATP C10H12N5O13P3 + D-Fructose 1-phosphate → ADP C10H12N5O10P2 + D-Fructose 1,6-bisphosphate + H+ | cytosol | 2.7.1.56 | ABAYE1613 | -
D Fructose 1 phosphate D glyceraldehyde 3 phosphate lyase | D-Fructose 1-phosphate → Dihydroxyacetone phosphate + D-Glyceraldehyde | cytosol | 4.1.2.13 | ABAYE2088 | -
L-fuculose 1-phosphate aldolase | L-Fuculose 1-phosphate ⇌ Dihydroxyacetone phosphate + L-Lactaldehyde | cytosol | 4.1.2.17 | ABAYE3670 | -
Phosphomannomutase | D-Mannose 1-phosphate ⇌ D-Mannose 6-phosphate | cytosol | 5.4.2.8 | ABAYE2928 or ABAYE3800 | -
Mannose-6-phosphate isomerase | D-Mannose 6-phosphate ⇌ D-Fructose 6-phosphate | cytosol | 5.3.1.8 | - | -
L-sorbosone dehydrogenase | NADP+ + D-Sorbitol 6-phosphate ⇌ H+ + NADPH + Sorbose 1-phosphate | cytosol | - | ABAYE0043 or ABAYE0109 or ABAYE0479 or ABAYE1356 or ABAYE2589 or ABAYE2607 or ABAYE2613 or ABAYE2845 or ABAYE3187 or ABAYE3378 | -